One subsystem of EMBL GEMs Bacillus andreraoultii, a genome-scale metabolic model of Bacillus andreraoultii: 3 reactions and 4 genes.
The model file names no subsystems; reactions are grouped by the subsystem or pathway that their identifiers have in BiGG, VMH, KEGG or MetaCyc, so a group may be only a fragment of its pathway.

- H2O + Cellobiose → 2 D-Glucose in the cytosol. Beta-glucosidase (EC 3.2.1.74), encoded by WP_033826527.1.
- H2O + Maltose → 2 D-Glucose in the cytosol. Alpha glucosidase (EC 3.2.1.20), encoded by WP_033826350.1 or WP_033827457.1.
- Maltose + Phosphate → D-Glucose + Beta D Glucose 1 phosphate in the cytosol. Maltose phosphorylase (EC 2.4.1.8), encoded by WP_033826349.1.

Genes: WP_033826527.1, WP_033826350.1, WP_033827457.1, WP_033826349.1

Subsystem: Starch and sucrose metabolism